Lactobacillus parabuchneri strain FAM23279 (Tjmoutinho/Lactobacillus): Pyruvate metabolism
Organism: Lentilactobacillus parabuchneri
12 reactions and 17 genes.
The model file names no subsystems; reactions are grouped by the subsystem or pathway that their identifiers have in BiGG, VMH, KEGG or MetaCyc, so a group may be only a fragment of its pathway.

reaction | equation | compartment | EC | gene rule | PMID
(R)-Lactate:ferricytochrome-c 2-oxidoreductase | 2 Cytochrome c3+ + D-Lactate <=> Pyruvate + 2 H+ + 2 Cytochrome c2+ | cytosol | 1.1.2.4 | 152331_._31_._peg_._1048 or 152331_._31_._peg_._2291 or 152331_._31_._peg_._677 | -
Pyruvate:oxygen 2-oxidoreductase (phosphorylating) | O2 + Phosphate + Pyruvate + H+ => CO2 + H2O2 + Acetylphosphate | cytosol | 1.2.3.3 | 152331_._31_._peg_._116 or 152331_._31_._peg_._780 | -
diphosphate:acetate phosphotransferase | PPi + Acetate <=> Phosphate + Acetylphosphate | cytosol | 2.7.2.12 | 152331_._31_._peg_._485 or 152331_._31_._peg_._639 | -
(R)-Lactate:NAD+ oxidoreductase | NAD + D-Lactate <=> NADH + Pyruvate + H+ | cytosol | 1.1.1.28 | (152331_._31_._peg_._1048 or 152331_._31_._peg_._2291 or 152331_._31_._peg_._677) or (152331_._31_._peg_._1048 or 152331_._31_._peg_._2291 or 152331_._31_._peg_._677) | -
(S)-Lactate:ferricytochrome-c 2-oxidoreductase | 2 Cytochrome c3+ + L-Lactate <=> Pyruvate + 2 H+ + 2 Cytochrome c2+ | cytosol | 1.1.2.3 | 152331_._31_._peg_._1767 or 152331_._31_._peg_._682 or 152331_._31_._peg_._686 | -
ATP:pyruvate,phosphate phosphotransferase | ATP + Phosphate + Pyruvate <=> PPi + AMP + Phosphoenolpyruvate + 2 H+ | cytosol | 2.7.9.1 | 152331_._31_._peg_._1467 | -
phosphate:oxaloacetate carboxy-lyase (adding phosphate;phosphoenolpyruvate-forming) | Phosphate + Oxaloacetate + H+ <=> H2O + CO2 + Phosphoenolpyruvate | cytosol | 4.1.1.31 | 152331_._31_._peg_._130 | -
oxaloacetate carboxy-lyase (pyruvate-forming) | Oxaloacetate + H+ => CO2 + Pyruvate | cytosol | 1.1.1.38, 1.1.1.40, 4.1.1.112 | 152331_._31_._peg_._2191 | -
(S)-lactaldehyde:NAD+ oxidoreductase | H2O + NAD + L-Lactaldehyde <=> NADH + 2 H+ + L-Lactate | cytosol | 1.2.1.-, 1.2.1.21, 1.2.1.22 | 152331_._31_._peg_._140 | -
(S)-lactate acetaldehyde-lyase (formate-forming) | L-Lactate <=> Formate + Acetaldehyde | cytosol | 4.1.2.36 | 152331_._31_._peg_._1660 | -
(S)-malate:NAD+ oxidoreductase (decarboxylating) | NAD + L-Malate => NADH + CO2 + Pyruvate | cytosol | 1.1.1.38, 1.1.1.39 | 152331_._31_._peg_._1047 | -
(R)-S-Lactoylglutathione methylglyoxal-lyase (isomerizing) | (R)-S-Lactoylglutathione <=> GSH + 2-Oxopropanal | cytosol | 4.4.1.5 | 152331_._31_._peg_._1081 | -